One subsystem of Lactobacillus curvatus strain MRS6 (Tjmoutinho/Lactobacillus), a genome-scale metabolic model of Latilactobacillus curvatus: 9 reactions and 9 genes.
The model file names no subsystems; reactions are grouped by the subsystem or pathway that their identifiers have in BiGG, VMH, KEGG or MetaCyc, so a group may be only a fragment of its pathway.

1. ATP:(R)-glycerate 3-phosphotransferase, EC 2.7.1.31
   ATP + Glycerate <-> ADP + H+ + 3-Phosphoglycerate  (cytosol)
   Genes: 28038__SBML_DOT1SBML_DOT__peg_._1383

2. L-threonine ammonia-lyase (2-oxobutanoate-forming), EC 4.3.1.19
   L-Threonine -> NH3 + 2-Oxobutyrate  (cytosol)
   Genes: 28038__SBML_DOT1SBML_DOT__peg_._1495

3. rxn12191, EC 1.1.1.-, 1.1.1.1
   NADP + Choline <-> NADPH + H+ + Betaine aldehyde  (cytosol)
   Genes: 28038__SBML_DOT1SBML_DOT__peg_._1115 or 28038__SBML_DOT1SBML_DOT__peg_._1518 or 28038__SBML_DOT1SBML_DOT__peg_._1684

4. choline dehydrogenase, EC 1.1.1.1
   NAD + Choline <-> NADH + H+ + Betaine aldehyde  (cytosol)
   Genes: 28038__SBML_DOT1SBML_DOT__peg_._1115 or 28038__SBML_DOT1SBML_DOT__peg_._1518 or 28038__SBML_DOT1SBML_DOT__peg_._1684

5. S-Adenosyl-L-methionine:glycine N-methyltransferase, EC 2.1.1.156, 2.1.1.162, 2.1.1.20
   S-Adenosyl-homocysteine + H+ + Sarcosine -> S-Adenosyl-L-methionine + Glycine  (cytosol)

6. 5,10-Methylenetetrahydrofolate:glycine hydroxymethyltransferase, EC 2.1.2.1
   H2O + Glycine + 5-10-Methylenetetrahydrofolate <-> L-Serine + Tetrahydrofolate  (cytosol)
   Genes: 28038__SBML_DOT1SBML_DOT__peg_._946

7. L-serine ammonia-lyase, EC 4.2.1.13, 4.3.1.17, 4.3.1.19
   L-Serine -> NH3 + Pyruvate  (cytosol)
   Genes: 28038__SBML_DOT1SBML_DOT__peg_._302 and 28038__SBML_DOT1SBML_DOT__peg_._303

8. S-aminomethyldihydrolipoylprotein:(6S)-tetrahydrofolate aminomethyltransferase (ammonia-forming), EC 2.1.2.10
   Tetrahydrofolate + S-Aminomethyldihydrolipoylprotein -> NH3 + 5-10-Methylenetetrahydrofolate + Dihydrolipolprotein  (cytosol)
   Genes: 28038__SBML_DOT1SBML_DOT__peg_._1429

9. Trimethylaminoacetate:L-homosysteine S-methyltransferase, EC 2.1.1.5
   Homocysteine + BET -> L-Methionine + Dimethylglycine  (cytosol)

Subsystem: Glycine, serine and threonine metabolism